AGORA2 Escherichia coli O104 H4 str Ec11 4986: N-glycan degradation
Organism: Escherichia coli O104 H4 str Ec11 4986
7 reactions and 7 genes.

1. CMP-N-acetylneuraminate:alpha-N-acetylneuraminyl-2,3-beta-D-galactoside alpha-2,8-N-acetylneuraminyltransferase (ANANBGANANT)
   CMP-N-acetyl-beta-neuraminate(2-) + alpha-N-acetylneuraminosyl-(2->3)-beta-D-galactosyl-(1->4)-beta-D-glucosylceramide(1-) ⇌ CMP + GD3 + proton  (cytosol)
   Genes: AK819_RS24945 or WP_000347235.1

2. CMP-N-acetylneuraminate:alpha-N-acetylneuraminyl-2,3-beta-D-galactoside alpha-2,8-N-acetylneuraminyltransferase (ANANGAANT)
   alpha-N-Acetylneuraminyl-2,3-beta-D-galactosyl-R + CMP-N-acetyl-beta-neuraminate(2-) ⇌ alpha-N-Acetylneuraminyl-2,8-alpha-N-acetylneuraminyl-2,3-beta-D- galactosyl-R + CMP + proton  (cytosol)
   Genes: WP_000347235.1 or AK819_RS24945

3. Acylneuraminyl hydrolase (ANH)
   N-acetylneuraminate + GT1b ⇌ GQ1 + Water  (cytosol)
   Genes: WP_000871517.1

4. Acylneuraminyl hydrolase (ANMNLH)
   N-acetylneuraminate + D-galactosyl-N-acylsphingosine + proton ⇌ N-Acetylneuraminyl-Galactosylceramide + Water  (cytosol)
   Genes: WP_000871517.1

5. beta-L-galactose-1-phosphate phosphohydrolase (BGALPPH)
   D-galactopyranose 1-phosphate + Water ⇌ L-Galactose + hydrogenphosphate  (cytosol)
   Genes: WP_001299673.1

6. D-Galactosyl-N-acetyl-D-galactosaminyl-(N-acetylneuraminyl)-D- galactosyl-D-glucosylceramide galactohydrolase (GAGDGGCGH)
   ganglioside GM1 + Water ⇌ N-Acetyl-D-galactosaminyl-1,4-beta-N-acetylneuraminyl-2,3-alpha-D- galactosyl-1,4-beta-D-glucosylceramide + D-Galactose  (cytosol)
   Genes: AK819_RS24580

7. UDP-alpha-D-galactose:D-galactosyl-(1->4)-beta-D-glucosyl-R 3-beta-galactosyltransferase (GALGGT)
   D-Galactosyl-1,4-beta-D-glucosyl-R + UDP-D-galactose(2-) ⇌ D-Galactosyl-1,3-beta-D-galactosyl-1,4-beta-D-glucosyl-R + proton + UDP  (cytosol)
   Genes: WP_000139667.1 or AK819_RS23645

Genes: AK819_RS24945, WP_000347235.1, WP_000871517.1, WP_001299673.1, AK819_RS24580, WP_000139667.1, AK819_RS23645